# Microbial metabolism in diverse environments - Burkholderia thailandensis 2002721643 (part 2 of 3)
KEGG pathway bthl01120
Organism: Burkholderia thailandensis 2002721643 (Prokaryotes > Bacteria > Betaproteobacteria > Burkholderia)
Genes are placed on KEGG's reference pathway by orthology. The organism may not use every step.

[Further reactions]
Delta1-Piperideine-2-carboxylate <=> L-Pipecolate. L-Pipecolate + NADP+ <=> Delta1-Piperideine-2-carboxylate + NADPH + H+ (R02203, EC 1.5.1.1, 1.5.1.21). Catalysed by delta1-piperideine-2-carboxylate reductase: BG87_4808; 1-piperideine-2-carboxylate/1-pyrroline-2-carboxylate reductase [NAD(P)H]: BG87_4200.
L-2-Aminoadipate 6-semialdehyde <=> L-2-Aminoadipate (R13037). Catalysed by L-aminoadipate-semialdehyde dehydrogenase: BG87_3642.
Glycine <=> L-Serine. 5,10-Methylenetetrahydrofolate + Glycine + H2O <=> Tetrahydrofolate + L-Serine (R00945, EC 2.1.2.1). Catalysed by glycine hydroxymethyltransferase: BG87_1267, glyA2 (BG87_4609).
Hydroxypyruvate <=> D-Glycerate. D-Glycerate + NAD+ <=> Hydroxypyruvate + NADH + H+ (R01388, EC 1.1.1.81). Catalysed by glyoxylate/hydroxypyruvate/2-ketogluconate reductase: BG87_1598, ghrB (BG87_2198); glyoxylate/hydroxypyruvate reductase: BG87_228.
D-Glycerate <=> 2-Phospho-D-glycerate. D-Glycerate + ATP <=> 2-Phospho-D-glycerate + ADP (R08572, EC 2.7.1.165). Catalysed by glycerate 2-kinase: BG87_2022, BG87_5324.
2-Phospho-D-glycerate <=> Phosphoenolpyruvate. 2-Phospho-D-glycerate <=> Phosphoenolpyruvate + H2O (R00658, EC 4.2.1.11). Catalysed by enolase 1/2/3: eno (BG87_1799).
trans-Cinnamate <=> cis-3-(3-Carboxyethenyl)-3,5-cyclohexadiene-1,2-diol. trans-Cinnamate + Oxygen + NADH + H+ <=> cis-3-(3-Carboxyethenyl)-3,5-cyclohexadiene-1,2-diol + NAD+ (R06783, EC 1.14.12.19). Catalysed by 3-phenylpropionate/trans-cinnamate dioxygenase ferredoxin reductase component: BG87_4234; 3-phenylpropionate/trans-cinnamate dioxygenase ferredoxin component: BG87_4246.
trans-3-Hydroxycinnamate <=> trans-2,3-Dihydroxycinnamate. trans-3-Hydroxycinnamate + Oxygen + NADH + H+ <=> trans-2,3-Dihydroxycinnamate + H2O + NAD+ (R06787, EC 1.14.13.127). Catalysed by 3-(3-hydroxy-phenyl)propionate hydroxylase: BG87_1284.
p-Tolualdehyde <=> Toluate. p-Tolualdehyde + NADP+ + H2O <=> Toluate + NADPH + H+ (R05289, EC 1.2.1.28). Catalysed by benzaldehyde dehydrogenase (NAD): BG87_3190.
2-Methylbenzaldehyde <=> o-Toluate. 2-Methylbenzaldehyde + NADP+ + H2O <=> o-Toluate + NADPH + H+ (R05663, EC 1.2.1.28). Catalysed by benzaldehyde dehydrogenase (NAD): BG87_3190.
3-Methylbenzaldehyde <=> m-Methylbenzoate. 3-Methylbenzaldehyde + NADP+ + H2O <=> m-Methylbenzoate + NADPH + H+ (R05664, EC 1.2.1.28). Catalysed by benzaldehyde dehydrogenase (NAD): BG87_3190.
Acetate <=> Acetyl-CoA. ATP + Acetate + CoA <=> AMP + Diphosphate + Acetyl-CoA (R00235, EC 6.2.1.1). Catalysed by acetyl-CoA synthetase: BG87_2651, BG87_3670, BG87_4545, acs (BG87_4752).
10-Formyltetrahydrofolate <=> 5,10-Methenyltetrahydrofolate. 5,10-Methenyltetrahydrofolate + H2O <=> 10-Formyltetrahydrofolate + H+ (R01655, EC 3.5.4.9). Catalysed by methylenetetrahydrofolate dehydrogenase (NADP+) / methenyltetrahydrofolate cyclohydrolase: BG87_1766.
5,10-Methenyltetrahydrofolate <=> 5,10-Methylenetetrahydrofolate. 5,10-Methylenetetrahydrofolate + NADP+ <=> 5,10-Methenyltetrahydrofolate + NADPH (R01220, EC 1.5.1.5). Catalysed by methylenetetrahydrofolate dehydrogenase (NADP+) / methenyltetrahydrofolate cyclohydrolase: BG87_1766.
5,10-Methylenetetrahydrofolate <=> 5-Methyltetrahydrofolate. 5-Methyltetrahydrofolate + NAD+ <=> 5,10-Methylenetetrahydrofolate + NADH + H+ (R07168, EC 1.5.1.54). Catalysed by methylenetetrahydrofolate reductase (NADH): metF (BG87_720).
5-Aminopentanal <=> 5-Aminopentanoate. 5-Aminopentanal + NAD+ + H2O <=> 5-Aminopentanoate + NADH + H+ (R12215, EC 1.2.1.19). Catalysed by aminobutyraldehyde dehydrogenase: BG87_4829.
(2R)-3-Sulfolactate <=> 3-Sulfopyruvate. (2R)-3-Sulfolactate + NAD+ <=> 3-Sulfopyruvate + NADH + H+ (R07136, EC 1.1.1.37). Catalysed by malate dehydrogenase: mdh.
D-Galactonate <=> 2-Dehydro-3-deoxy-D-galactonate. D-Galactonate <=> 2-Dehydro-3-deoxy-D-galactonate + H2O (R03033, EC 4.2.1.6). Catalysed by galactonate dehydratase: BG87_3283.
L-Aspartate <=> 4-Phospho-L-aspartate. ATP + L-Aspartate <=> ADP + 4-Phospho-L-aspartate (R00480, EC 2.7.2.4). Catalysed by aspartate kinase: BG87_1854.
4-Phospho-L-aspartate <=> L-Aspartate 4-semialdehyde. L-Aspartate 4-semialdehyde + Orthophosphate + NADP+ <=> 4-Phospho-L-aspartate + NADPH + H+ (R02291, EC 1.2.1.11). Catalysed by aspartate-semialdehyde dehydrogenase: asd (BG87_3422).
D-Altronate <=> 2-Dehydro-3-deoxy-D-gluconate. D-Altronate <=> 2-Dehydro-3-deoxy-D-gluconate + H2O (R01540, EC 4.2.1.7). Catalysed by altronate dehydratase large subunit: BG87_4349.
2-Dehydro-3-deoxy-D-gluconate <=> 2-Dehydro-3-deoxy-6-phospho-D-gluconate. ATP + 2-Dehydro-3-deoxy-D-gluconate <=> ADP + 2-Dehydro-3-deoxy-6-phospho-D-gluconate (R01541, EC 2.7.1.45). Catalysed by 2-dehydro-3-deoxygluconokinase: BG87_2160, BG87_2196.
3-Oxopropanoate <=> Acetyl-CoA. 3-Oxopropanoate + CoA + NAD+ <=> Acetyl-CoA + CO2 + NADH + H+ (R00705, EC 1.2.1.18, 1.2.1.27). Catalysed by malonate-semialdehyde dehydrogenase (acetylating) / methylmalonate-semialdehyde dehydrogenase: mmsA (BG87_4402), mmsA (BG87_4544), mmsA (BG87_555).
3-Oxopropanoate <=> Acetyl-CoA. 3-Oxopropanoate + CoA + NADP+ <=> Acetyl-CoA + CO2 + NADPH + H+ (R00706, EC 1.2.1.18). Catalysed by malonate-semialdehyde dehydrogenase (acetylating) / methylmalonate-semialdehyde dehydrogenase: mmsA.
Glycerone <=> Glycerone phosphate. ATP + Glycerone <=> ADP + Glycerone phosphate (R01011, EC 2.7.1.29). Catalysed by triose/dihydroxyacetone kinase / FAD-AMP lyase (cyclizing): BG87_2230.
D-Fructose 6-phosphate <=> D-Fructose 1,6-bisphosphate. ATP + D-Fructose 6-phosphate <=> ADP + D-Fructose 1,6-bisphosphate (R00756, EC 2.7.1.11). Catalysed by 6-phosphofructokinase 2: BG87_5540.
(S)-Malate <=> Pyruvate + CO2. (S)-Malate + NADP+ <=> Pyruvate + CO2 + NADPH + H+ (R00216, EC 1.1.1.40). Catalysed by malate dehydrogenase (oxaloacetate-decarboxylating)(NADP+): BG87_1080, BG87_775.
Benzaldehyde <=> Benzoate. Benzaldehyde + NAD+ + H2O <=> Benzoate + NADH + H+ (R01419, EC 1.2.1.28). Catalysed by benzaldehyde dehydrogenase (NAD): BG87_3190.
Nitrate <=> Nitrite. Nitrate + Hydroquinone <=> Nitrite + Quinone + H2O (R09497, EC 1.7.5.1). Catalysed by nitrate reductase / nitrite oxidoreductase, alpha subunit: BG87_1759, BG87_3990; nitrate reductase / nitrite oxidoreductase, beta subunit: narH; nitrate reductase gamma subunit: narI.
Acetaldehyde <=> Acetate. Acetaldehyde + NAD+ + H2O <=> Acetate + NADH + H+ (R00710, EC 1.2.1.3). Catalysed by aldehyde dehydrogenase (NAD+): BG87_2171, BG87_3021.
Acetaldehyde <=> Acetate. Acetaldehyde + NADP+ + H2O <=> Acetate + NADPH + H+ (R00711, EC 1.2.1.-). Catalysed by aldehyde dehydrogenase: acoD (BG87_636).
Glycolate <=> Glyoxylate. Glycolate + NADP+ <=> Glyoxylate + NADPH + H+ (R00465, EC 1.1.1.79). Catalysed by glyoxylate/hydroxypyruvate/2-ketogluconate reductase: BG87_1598, ghrB; glyoxylate/hydroxypyruvate reductase: BG87_228.
Glycolate <=> Glyoxylate. Glycolate + Oxygen <=> Glyoxylate + Hydrogen peroxide (R00475, EC 1.1.3.15). Catalysed by glycolate dehydrogenase FAD-linked subunit: BG87_1180; glycolate dehydrogenase FAD-binding subunit: BG87_1179; glycolate dehydrogenase iron-sulfur subunit: BG87_1178.
Glycolate <=> Glyoxylate. Glycolate + Acceptor <=> Glyoxylate + Reduced acceptor (R00476, EC 1.1.99.14). Catalysed by glycolate dehydrogenase FAD-linked subunit: BG87_1180; glycolate dehydrogenase FAD-binding subunit: BG87_1179; glycolate dehydrogenase iron-sulfur subunit: BG87_1178.
Succinate <=> Succinyl-CoA. Succinyl-CoA + Acetate <=> Acetyl-CoA + Succinate (R10343, EC 2.8.3.18). Catalysed by succinyl-CoA:acetate CoA-transferase: BG87_4642.
Fumarate + Acetoacetate <=> 4-Fumarylacetoacetate. Acetoacetate + Fumarate <=> 4-Fumarylacetoacetate + H2O (R01364, EC 3.7.1.2). Catalysed by fumarylacetoacetase: fahA (BG87_1288); fumarylacetoacetate (FAA) hydrolase: BG87_180.
(S)-Malate <=> Glyoxylate. (S)-Malate + CoA <=> Acetyl-CoA + H2O + Glyoxylate (R00472, EC 2.3.3.9). Catalysed by malate synthase: aceB (BG87_1903), glcB (BG87_4798).
Pyruvate <=> Phosphoenolpyruvate. ATP + Pyruvate <=> ADP + Phosphoenolpyruvate (R00200, EC 2.7.1.40). Catalysed by pyruvate kinase: pyk (BG87_3232), pyk (BG87_5325).
Phosphoenolpyruvate <=> 3-Phosphonopyruvate (R00661, EC 5.4.2.9). Catalysed by phosphoenolpyruvate phosphomutase: aepX (BG87_4647).
3-Phosphonopyruvate <=> Phosphonoacetaldehyde. 3-Phosphonopyruvate <=> Phosphonoacetaldehyde + CO2 (R04053, EC 4.1.1.82). Catalysed by phosphonopyruvate decarboxylase: aepY (BG87_4648).
Phosphonoacetaldehyde <=> Phosphonoacetate. Phosphonoacetaldehyde + NAD+ + H2O <=> Phosphonoacetate + NADH + H+ (R04251, EC 1.2.1.-). Catalysed by phosphonoacetaldehyde dehydrogenase: phnY (BG87_4786).
Phosphonoacetate <=> Acetate. Phosphonoacetate + H2O <=> Acetate + Orthophosphate (R00318, EC 3.11.1.2). Catalysed by phosphonoacetate hydrolase: phnA (BG87_4787).
Pyruvate <=> Acetyl-CoA. Pyruvate + CoA + NAD+ <=> Acetyl-CoA + CO2 + NADH + H+ (R00209, EC 1.2.1.104). Catalysed by pyruvate dehydrogenase E1 component subunit alpha: pdhA (BG87_3671); pyruvate dehydrogenase E1 component subunit beta: BG87_3672; pyruvate dehydrogenase E1 component: aceE (BG87_1769), aceE (BG87_3416); dihydrolipoyl dehydrogenase: lpdA (BG87_1771), lpdA (BG87_2449), lpdA (BG87_5045); pyruvate dehydrogenase E2 component (dihydrolipoyllysine-residue acetyltransferase): aceF (BG87_1770), BG87_3673.
Pyruvate + Succinate semialdehyde <=> 2,4-Dihydroxyhept-2-enedioate. Succinate semialdehyde + Pyruvate <=> 2,4-Dihydroxyhept-2-enedioate (R01647, EC 4.1.2.52). Catalysed by 4-hydroxy-2-oxoheptanedioate aldolase: hpaI (BG87_4473).
Succinate semialdehyde <=> Succinate. Succinate semialdehyde + NAD+ + H2O <=> Succinate + NADH + H+ (R00713, EC 1.2.1.16). Catalysed by succinate-semialdehyde dehydrogenase / glutarate-semialdehyde dehydrogenase: gabD.
Succinate semialdehyde <=> Succinate. Succinate semialdehyde + NADP+ + H2O <=> Succinate + NADPH + H+ (R00714, EC 1.2.1.16, 1.2.1.79). Catalysed by succinate-semialdehyde dehydrogenase / glutarate-semialdehyde dehydrogenase: gabD.
(S)-3-Hydroxybutanoyl-CoA <=> Acetoacetyl-CoA. (S)-3-Hydroxybutanoyl-CoA + NADP+ <=> Acetoacetyl-CoA + NADPH + H+ (R01976, EC 1.1.1.157). Catalysed by 3-hydroxybutyryl-CoA dehydrogenase: BG87_5461.
4-Methylcatechol <=> 3-Methyl-cis,cis-hexadienedioate. 4-Methylcatechol + Oxygen <=> 3-Methyl-cis,cis-hexadienedioate (R05299, EC 1.13.11.1). Catalysed by catechol 1,2-dioxygenase: catA.
3-Methyl-cis,cis-hexadienedioate <=> 3-Methylmuconolactone (R09229, EC 5.5.1.1). Catalysed by muconate cycloisomerase: BG87_5610.
Oxaloacetate <=> Phosphoenolpyruvate. GTP + Oxaloacetate <=> GDP + Phosphoenolpyruvate + CO2 (R00431, EC 4.1.1.32). Catalysed by phosphoenolpyruvate carboxykinase (GTP): BG87_2705.
Oxaloacetate <=> Phosphoenolpyruvate. ITP + Oxaloacetate <=> IDP + Phosphoenolpyruvate + CO2 (R00726, EC 4.1.1.32). Catalysed by phosphoenolpyruvate carboxykinase (GTP): BG87_2705.
L-Glutamate <=> L-Glutamine. 2 L-Glutamate + NADP+ <=> L-Glutamine + 2-Oxoglutarate + NADPH + H+ (R00114, EC 1.4.1.13). Catalysed by glutamate synthase (NADPH) large chain: BG87_873; glutamate synthase (NADPH) small chain: gltD.
L-Glutamate <=> 2-Oxoglutarate. L-Glutamate + NAD+ + H2O <=> 2-Oxoglutarate + Ammonia + NADH + H+ (R00243, EC 1.4.1.3). Catalysed by glutamate dehydrogenase (NAD(P)+): BG87_1114.
2-Oxoglutarate <=> Succinyl-CoA. 2-Oxoglutarate + CoA + NAD+ <=> Succinyl-CoA + CO2 + NADH + H+ (R08549, EC 1.2.1.105). Catalysed by 2-oxoglutarate dehydrogenase E1 component: sucA (BG87_2451); dihydrolipoyl dehydrogenase: lpdA; 2-oxoglutarate dehydrogenase E2 component (dihydrolipoamide succinyltransferase): sucB (BG87_2450).
4-Aminobutanoate <=> Succinate semialdehyde. 4-Aminobutanoate + 2-Oxoglutarate <=> Succinate semialdehyde + L-Glutamate (R01648, EC 2.6.1.19). Catalysed by 4-aminobutyrate aminotransferase: gabT (BG87_4857).
L-Glutamate <=> L-Glutamyl-tRNA(Glu). tRNA(Glu) + L-Glutamate + ATP <=> L-Glutamyl-tRNA(Glu) + Diphosphate + AMP (R05578, EC 6.1.1.17). Catalysed by glutamyl-tRNA synthetase: gltX (BG87_1893).
L-Glutamyl-tRNA(Glu) <=> (S)-4-Amino-5-oxopentanoate. L-Glutamyl-tRNA(Glu) + NADPH + H+ <=> (S)-4-Amino-5-oxopentanoate + tRNA(Glu) + NADP+ (R04109, EC 1.2.1.70). Catalysed by glutamyl-tRNA reductase: hemA (BG87_955).
(S)-4-Amino-5-oxopentanoate <=> 5-Aminolevulinate. 5-Aminolevulinate <=> (S)-4-Amino-5-oxopentanoate (R02272, EC 5.4.3.8). Catalysed by glutamate-1-semialdehyde 2,1-aminomutase: hemL (BG87_1439), BG87_4995.
5-Aminolevulinate <=> Porphobilinogen. 2 5-Aminolevulinate <=> Porphobilinogen + 2 H2O (R00036, EC 4.2.1.24). Catalysed by porphobilinogen synthase: BG87_848.
Porphobilinogen <=> Hydroxymethylbilane. 4 Porphobilinogen + H2O <=> Hydroxymethylbilane + 4 Ammonia (R00084, EC 2.5.1.61). Catalysed by hydroxymethylbilane synthase: hemC (BG87_3026).
Hydroxymethylbilane <=> Uroporphyrinogen III. Hydroxymethylbilane <=> Uroporphyrinogen III + H2O (R03165, EC 4.2.1.75). Catalysed by uroporphyrinogen III methyltransferase / synthase: BG87_3025.
Uroporphyrinogen III <=> Precorrin 2. 2 S-Adenosyl-L-methionine + Uroporphyrinogen III <=> 2 S-Adenosyl-L-homocysteine + Precorrin 2 (R03194, EC 2.1.1.107). Catalysed by uroporphyrin-III C-methyltransferase: cobA (BG87_3078), cobA (BG87_3907); uroporphyrinogen III methyltransferase / synthase: BG87_3025.
Isocitrate <=> Glyoxylate. Isocitrate <=> Succinate + Glyoxylate (R00479, EC 4.1.3.1). Catalysed by isocitrate/methylisocitrate lyase: aceA.
3-Phospho-D-glycerate <=> 3-Phosphonooxypyruvate. 3-Phospho-D-glycerate + NAD+ <=> 3-Phosphonooxypyruvate + NADH + H+ (R01513, EC 1.1.1.95). Catalysed by D-3-phosphoglycerate dehydrogenase / 2-oxoglutarate reductase: BG87_2783, BG87_3733, BG87_415.
Glycerone phosphate <=> Methylglyoxal. Glycerone phosphate <=> Methylglyoxal + Orthophosphate (R01016, EC 4.2.3.3). Catalysed by methylglyoxal synthase: mgsA (BG87_2876).
D-Ribose 5-phosphate <=> 5-Phospho-alpha-D-ribose 1-diphosphate. ATP + D-Ribose 5-phosphate <=> AMP + 5-Phospho-alpha-D-ribose 1-diphosphate (R01049, EC 2.7.6.1). Catalysed by ribose-phosphate pyrophosphokinase: prs (BG87_3660), prs (BG87_69).
D-Lysine <=> 6-Amino-2-oxohexanoate. D-Lysine + 2-Oxo acid <=> 6-Amino-2-oxohexanoate + D-Amino acid (R02851, EC 2.6.1.21). Catalysed by D-alanine transaminase: BG87_161.
Delta1-Piperideine-2-carboxylate <=> L-Pipecolate. L-Pipecolate + NAD+ <=> Delta1-Piperideine-2-carboxylate + NADH + H+ (R02201, EC 1.5.1.1). Catalysed by 1-piperideine-2-carboxylate/1-pyrroline-2-carboxylate reductase [NAD(P)H]: BG87_4200.
L-Serine <=> O-Acetyl-L-serine. L-Serine + Acetyl-CoA <=> O-Acetyl-L-serine + CoA (R00586, EC 2.3.1.30). Catalysed by serine O-acetyltransferase: cysE (BG87_1845), BG87_5159.
L-Serine <=> 5,10-Methylenetetrahydromethanopterin. L-Serine + 5,6,7,8-Tetrahydromethanopterin <=> 5,10-Methylenetetrahydromethanopterin + Glycine + H2O (R09099, EC 2.1.2.1). Catalysed by glycine hydroxymethyltransferase: BG87_1267, glyA2.
2-Phospho-D-glycerate <=> 3-Phospho-D-glycerate (R01518, EC 5.4.2.11). Catalysed by 2,3-bisphosphoglycerate-dependent phosphoglycerate mutase: gpmA (BG87_127); 2,3-bisphosphoglycerate-dependent phosphoglycerate mutase: BG87_1133.
alpha-D-Glucose 6-phosphate <=> beta-D-Fructose 6-phosphate (R02740, EC 5.3.1.9). Catalysed by glucose-6-phosphate isomerase: BG87_2036.
Toluate <=> cis-1,2-Dihydroxy-4-methylcyclohexa-3,5-diene-1-carboxylate. Toluate + Oxygen + NADPH + H+ <=> cis-1,2-Dihydroxy-4-methylcyclohexa-3,5-diene-1-carboxylate + NADP+ (R05291, EC 1.14.12.-). Catalysed by benzoate/toluate 1,2-dioxygenase subunit alpha: benA; benzoate/toluate 1,2-dioxygenase subunit beta: benB; benzoate/toluate 1,2-dioxygenase reductase component: benC.
cis-1,2-Dihydroxy-4-methylcyclohexa-3,5-diene-1-carboxylate <=> 4-Methylcatechol. cis-1,2-Dihydroxy-4-methylcyclohexa-3,5-diene-1-carboxylate + NADP+ <=> 4-Methylcatechol + CO2 + NADPH + H+ (R05293, EC 1.3.1.67). Catalysed by dihydroxycyclohexadiene carboxylate dehydrogenase: BG87_5596.
Homogentisate <=> 4-Maleylacetoacetate. Homogentisate + Oxygen <=> 4-Maleylacetoacetate (R02519, EC 1.13.11.5). Catalysed by homogentisate 1,2-dioxygenase: hmgA (BG87_1287).
4-Maleylacetoacetate <=> 4-Fumarylacetoacetate (R03181, EC 5.2.1.2). Catalysed by maleylacetoacetate isomerase: maiA (BG87_77).
3-Fumarylpyruvate <=> Fumarate + Pyruvate. 3-Fumarylpyruvate + H2O <=> Fumarate + Pyruvate (R01085, EC 3.7.1.20). Catalysed by fumarylpyruvate hydrolase: BG87_4134.
4-Hydroxybenzoate <=> Phenol. 4-Hydroxybenzoate <=> Phenol + CO2 (R01238, EC 4.1.1.61). Catalysed by flavin prenyltransferase: BG87_951.
3,4-Dihydroxybenzoate <=> 3-Carboxy-cis,cis-muconate. 3,4-Dihydroxybenzoate + Oxygen <=> 3-Carboxy-cis,cis-muconate (R01631, EC 1.13.11.3). Catalysed by protocatechuate 3,4-dioxygenase, alpha subunit: pcaG (BG87_3862); protocatechuate 3,4-dioxygenase, beta subunit: pcaH (BG87_3863).
Formate <=> CO2. Formate + NAD+ <=> H+ + CO2 + NADH (R00519, EC 1.17.1.9). Catalysed by formate dehydrogenase major subunit: BG87_1522, BG87_3453, fdnG (BG87_3454); formate dehydrogenase iron-sulfur subunit: BG87_1523, fdxH (BG87_3455); formate dehydrogenase subunit delta: BG87_1521; formate dehydrogenase subunit gamma: BG87_1524.
4-Hydroxybenzoate <=> 3,4-Dihydroxybenzoate. 4-Hydroxybenzoate + Oxygen + NADPH + H+ <=> 3,4-Dihydroxybenzoate + NADP+ + H2O (R01298, EC 1.14.13.2). Catalysed by p-hydroxybenzoate 3-monooxygenase: BG87_5163.
Benzoate <=> (1R,6S)-1,6-Dihydroxycyclohexa-2,4-diene-1-carboxylate. Benzoate + NADPH + H+ + Oxygen <=> (1R,6S)-1,6-Dihydroxycyclohexa-2,4-diene-1-carboxylate + NADP+ (R05622, EC 1.14.12.10). Catalysed by benzoate/toluate 1,2-dioxygenase subunit alpha: benA; benzoate/toluate 1,2-dioxygenase subunit beta: benB; benzoate/toluate 1,2-dioxygenase reductase component: benC.
Formaldehyde <=> Formate. Formaldehyde + NAD+ + H2O <=> Formate + NADH + H+ (R00604, EC 1.2.1.46). Catalysed by glutathione-independent formaldehyde dehydrogenase: fdhA (BG87_4611).
S-(Hydroxymethyl)glutathione <=> S-Formylglutathione. S-(Hydroxymethyl)glutathione + NAD+ <=> S-Formylglutathione + NADH + H+ (R06983, EC 1.1.1.284). Catalysed by S-(hydroxymethyl)glutathione dehydrogenase / alcohol dehydrogenase: BG87_3210.
S-Formylglutathione <=> Formate. S-Formylglutathione + H2O <=> Formate + Glutathione (R00527, EC 3.1.2.12). Catalysed by S-formylglutathione hydrolase: fghA (BG87_3209).
3-Hydroxybenzaldehyde <=> 3-Hydroxybenzoate. 3-Hydroxybenzaldehyde + NAD+ + H2O <=> 3-Hydroxybenzoate + NADH + H+ (R07667, EC 1.2.1.28). Catalysed by benzaldehyde dehydrogenase (NAD): BG87_3190.
4-Hydroxybenzaldehyde <=> 4-Hydroxybenzoate. 4-Hydroxybenzaldehyde + NAD+ + H2O <=> 4-Hydroxybenzoate + NADH + H+ (R01293, EC 1.2.1.28). Catalysed by benzaldehyde dehydrogenase (NAD): BG87_3190.
D-Gluconic acid <=> 6-Phospho-D-gluconate. ATP + D-Gluconic acid <=> ADP + 6-Phospho-D-gluconate (R01737, EC 2.7.1.12). Catalysed by gluconokinase: BG87_1110, BG87_5475.
D-Gluconic acid <=> 2-Keto-D-gluconic acid. D-Gluconic acid + NADP+ <=> 2-Keto-D-gluconic acid + NADPH + H+ (R01739, EC 1.1.1.215). Catalysed by glyoxylate/hydroxypyruvate/2-ketogluconate reductase: BG87_1598, ghrB.
L-Aspartate 4-semialdehyde <=> (2S,4S)-4-Hydroxy-2,3,4,5-tetrahydrodipicolinate. L-Aspartate 4-semialdehyde + Pyruvate <=> (2S,4S)-4-Hydroxy-2,3,4,5-tetrahydrodipicolinate + H2O (R10147, EC 4.3.3.7). Catalysed by 4-hydroxy-tetrahydrodipicolinate synthase: dapA (BG87_1811), dapA (BG87_219), BG87_3094.
2-Oxohept-3-enedioate <=> 2,4-Dihydroxyhept-2-enedioate. 2-Oxohept-3-enedioate + H2O <=> 2,4-Dihydroxyhept-2-enedioate (R04132, EC 4.2.1.-). Catalysed by 2-oxo-hept-3-ene-1,7-dioate hydratase: hpaH (BG87_4474).
Pimeloyl-CoA <=> 6-Carboxyhex-2-enoyl-CoA. Pimeloyl-CoA + NAD+ <=> 6-Carboxyhex-2-enoyl-CoA + NADH + H+ (R05311, EC 1.3.1.62). Catalysed by pimeloyl-CoA dehydrogenase large subunit: BG87_2814; pimeloyl-CoA dehydrogenase small subunit: BG87_148, BG87_2813.
3-Hydroxypimeloyl-CoA <=> 3-Oxopimeloyl-CoA. 3-Hydroxypimeloyl-CoA + NAD+ <=> 3-Oxopimeloyl-CoA + NADH + H+ (R05305, EC 1.1.1.35). Catalysed by 3-hydroxyacyl-CoA dehydrogenase / enoyl-CoA hydratase / 3-hydroxybutyryl-CoA epimerase: BG87_481; 3-hydroxyacyl-CoA dehydrogenase: BG87_150, BG87_2046, BG87_3327.
3-Oxopimeloyl-CoA <=> Glutaryl-CoA. 3-Oxopimeloyl-CoA + CoA <=> Glutaryl-CoA + Acetyl-CoA (R05586, EC 2.3.1.16). Catalysed by acetyl-CoA acyltransferase: BG87_2048, BG87_3326.
Xanthine <=> Urate. Xanthine + NAD+ + H2O <=> Urate + NADH + H+ (R02103, EC 1.17.1.4). Catalysed by xanthine dehydrogenase small subunit: xdhA (BG87_1298); xanthine dehydrogenase large subunit: xdhB (BG87_1299).
5-Hydroxyisourate <=> 5-Hydroxy-2-oxo-4-ureido-2,5-dihydro-1H-imidazole-5-carboxylate. 5-Hydroxyisourate + H2O <=> 5-Hydroxy-2-oxo-4-ureido-2,5-dihydro-1H-imidazole-5-carboxylate (R06601, EC 3.5.2.17). Catalysed by 5-hydroxyisourate hydrolase: uraH (BG87_1981).
(S)-Allantoin <=> Allantoate. (S)-Allantoin + H2O <=> Allantoate (R02425, EC 3.5.2.5). Catalysed by allantoinase: BG87_1975.
Allantoate <=> (S)-Ureidoglycolate + Urea. Allantoate + H2O <=> (S)-Ureidoglycolate + Urea (R02422, EC 3.5.3.4). Catalysed by allantoicase: alc (BG87_1094), alc (BG87_1977).
Urea <=> HCO3- + Ammonia. Urea + 2 H2O <=> HCO3- + 2 Ammonia (R13420, EC 3.5.1.5). Catalysed by urease subunit alpha: ureC (BG87_1392); urease subunit beta: ureB (BG87_1393); urease subunit gamma: ureA (BG87_1394).
Ammonia <=> L-Glutamine. ATP + L-Glutamate + Ammonia <=> ADP + Orthophosphate + L-Glutamine (R00253, EC 6.3.1.2). Catalysed by glutamine synthetase: BG87_1733, glnA (BG87_1749), BG87_4686.
(S)-Allantoin <=> (R)(-)-Allantoin (R03925, EC 5.1.99.3). Catalysed by allantoin racemase: BG87_1974.
Acrylic acid <=> Acrylamide. Acrylic acid + Ammonia <=> Acrylamide + H2O (R05551, EC 3.5.1.4). Catalysed by amidase: BG87_2860, BG87_3465, BG87_4220, BG87_4229, BG87_5074, BG87_5444, BG87_722.
O-Succinyl-L-homoserine + Hydrogen sulfide <=> L-Homocysteine + Succinate (R01288, EC 2.5.1.-). Catalysed by O-succinylhomoserine sulfhydrylase: metZ (BG87_3434).
Hydrogen sulfide <=> Polysulfide. n Hydrogen sulfide + n Quinone <=> Polysulfide + n Hydroquinone (R10152, EC 1.8.5.4). Catalysed by sulfide:quinone oxidoreductase: BG87_2181, BG87_2494, BG87_5174.
3-Oxoadipate <=> 3-Oxoadipyl-CoA. Succinyl-CoA + 3-Oxoadipate <=> Succinate + 3-Oxoadipyl-CoA (R02990, EC 2.8.3.6). Catalysed by 3-oxoadipate CoA-transferase, alpha subunit: BG87_5164; 3-oxoadipate CoA-transferase, beta subunit: pcaJ (BG87_5165).
Anthranilate <=> Anthraniloyl-CoA. ATP + Anthranilate + CoA <=> AMP + Diphosphate + Anthraniloyl-CoA (R00982, EC 6.2.1.32). Catalysed by 2-aminobenzoate-CoA ligase: BG87_4675.
Thiosulfate <=> Sulfite. Thiosulfate + Cyanide ion <=> Sulfite + Thiocyanate (R01931, EC 2.8.1.1). Catalysed by thiosulfate/3-mercaptopyruvate sulfurtransferase: BG87_3358.
Parapyruvate <=> Pyruvate. Parapyruvate <=> 2 Pyruvate (R00008, EC 4.1.3.17). Catalysed by 4-hydroxy-4-methyl-2-oxoglutarate aldolase: BG87_5693.
Carbamoyl phosphate <=> Ammonia + CO2. ATP + Ammonia + HCO3- <=> ADP + Carbamoyl phosphate + H2O (R00150, EC 2.7.2.2). Catalysed by carbamate kinase: arcC (BG87_2286).
D-Glucose 1-phosphate <=> UDP-glucose. UTP + D-Glucose 1-phosphate <=> Diphosphate + UDP-glucose (R00289, EC 2.7.7.9). Catalysed by UTP--glucose-1-phosphate uridylyltransferase: galU (BG87_1251), galU (BG87_2527), galU (BG87_3444).
UDP-glucose <=> UDP-glucuronate. UDP-glucose + H2O + 2 NAD+ <=> UDP-glucuronate + 2 NADH + 2 H+ (R00286, EC 1.1.1.22). Catalysed by UDPglucose 6-dehydrogenase: BG87_1541, BG87_5671.
4-Carboxy-4-hydroxy-2-oxoadipate <=> Pyruvate + Oxaloacetate. 4-Carboxy-4-hydroxy-2-oxoadipate <=> Oxaloacetate + Pyruvate (R00350, EC 4.1.3.17). Catalysed by 4-hydroxy-4-methyl-2-oxoglutarate aldolase: BG87_5693.
O-Phospho-L-serine <=> L-Serine. O-Phospho-L-serine + H2O <=> L-Serine + Orthophosphate (R00582, EC 3.1.3.3). Catalysed by phosphoserine phosphatase: serB (BG87_2164), BG87_5269.
(R)-Lactate <=> Pyruvate. (R)-Lactate + NAD+ <=> Pyruvate + NADH + H+ (R00704, EC 1.1.1.28). Catalysed by D-lactate dehydrogenase: BG87_1292.
Ethanol <=> Acetaldehyde. Ethanol + NADP+ <=> Acetaldehyde + NADPH + H+ (R00746, EC 1.1.1.2). Catalysed by alcohol dehydrogenase (NADP+): BG87_386.
Ethanol <=> Acetaldehyde. Ethanol + NAD+ <=> Acetaldehyde + NADH + H+ (R00754, EC 1.1.1.1). Catalysed by S-(hydroxymethyl)glutathione dehydrogenase / alcohol dehydrogenase: BG87_3210; alcohol dehydrogenase, propanol-preferring: adhA (BG87_5553), BG87_5585; alcohol dehydrogenase: BG87_2237.
D-Fructose 1-phosphate <=> Glycerone phosphate. D-Fructose 1-phosphate <=> Glycerone phosphate + D-Glyceraldehyde (R02568, EC 4.1.2.13). Catalysed by fructose-bisphosphate aldolase, class II: fba.
D-Glucose 1-phosphate <=> alpha-D-Glucose. D-Glucose 1-phosphate + H2O <=> alpha-D-Glucose + Orthophosphate (R00947, EC 3.1.3.10). Catalysed by glucose-1-phosphatase: BG87_3730.
alpha-D-Glucose <=> beta-D-Glucose (R01602, EC 5.1.3.3). Catalysed by aldose 1-epimerase: BG87_1075, BG87_2238.
beta-D-Glucose <=> beta-D-Glucose 6-phosphate. ATP + beta-D-Glucose <=> ADP + beta-D-Glucose 6-phosphate (R01600, EC 2.7.1.2). Catalysed by glucokinase: glk (BG87_1447).
alpha-D-Glucose <=> alpha-D-Glucose 6-phosphate. ATP + alpha-D-Glucose <=> ADP + alpha-D-Glucose 6-phosphate (R01786, EC 2.7.1.2). Catalysed by glucokinase: glk.
D-Glucose 1-phosphate <=> alpha-D-Glucose 6-phosphate (R00959, EC 5.4.2.2). Catalysed by phosphomannomutase / phosphoglucomutase: BG87_1385.
Butanal <=> Butanoyl-CoA. Butanal + CoA + NAD+ <=> Butanoyl-CoA + NADH + H+ (R01172, EC 1.2.1.10). Catalysed by acetaldehyde dehydrogenase: BG87_5696.
Butanoyl-CoA <=> Crotonoyl-CoA. Butanoyl-CoA + NAD+ <=> Crotonoyl-CoA + NADH + H+ (R01171, EC 1.3.1.44). Catalysed by enoyl-[acyl-carrier protein] reductase / trans-2-enoyl-CoA reductase (NAD+): BG87_2565.
